One subsystem of 1841868.3 (emmamglass/ProbioticsAndWomensHealth), a genome-scale metabolic model of Provencibacterium massiliense: 7 reactions and 5 genes.
The model file names no subsystems; reactions are grouped by the subsystem or pathway that their identifiers have in BiGG, VMH, KEGG or MetaCyc, so a group may be only a fragment of its pathway.
The model names genes by KEGG entries, such as rha:RHA1_ro06665. These are probably homologs, not this organism's own genes.

reaction | equation | compartment | EC | gene rule | PMID
Aminodeoxychorismate Synthase | Chorismate + L-Glutamine <-> ADC + L-Glutamate | cytosol | 2.6.1.85 | rha:RHA1_ro06665 | -
7,8-dihydrofolate synthetase | Dihydropteroate + ATP + L-Glutamate -> ADP + Phosphate + H+ + Dihydrofolate | cytosol | 6.3.2.12, 6.3.2.17 | eha:Ethha_1490 | -
Molybdenum Cofactor Biosynthesis Protein 1 | H2O + GTP -> 8-amino-2,12,12-trihydroxy-4,4a,5a,6,9,10,11,11a,12,12a-decahydro-[1,3,2]dioxaphosphinino[4',5':5,6]pyrano[3,2-g]pteridine 2-oxide + PPi + H+ | cytosol | 4.1.99.18 | tphg:FUT81_11845 or barc:AOA65_0772 | -
Gtp 8,9-Hydrolase | H2O + GTP -> Formamidopyrimidine nucleoside triphosphate + H+ | cytosol | 3.5.4.16 | capr:EQM14_06850 | -
Formamidopyrimidine Nucleoside Triphosphate Amidohydrolase | H2O + Formamidopyrimidine nucleoside triphosphate <-> 2,5-Diaminopyrimidine nucleoside triphosphate + Formate + H+ | cytosol | 3.5.4.16 | capr:EQM14_06850 | -
2,5-Diaminopyrimidine Nucleoside Triphosphate Mutase | 2,5-Diaminopyrimidine nucleoside triphosphate <-> 2,5-Diamino-6-(5'-triphosphoryl-3',4'-trihydroxy-2'-oxopentyl)- amino-4-oxopyrimidine | cytosol | 3.5.4.16 | capr:EQM14_06850 | -
2-Amino-4-Hydroxy-6-(Erythro-1,2,3-Trihydroxypropyl) Dihydropteridine Triphosphate Hydrolase | 2,5-Diamino-6-(5'-triphosphoryl-3',4'-trihydroxy-2'-oxopentyl)- amino-4-oxopyrimidine -> 7,8-Dihydroneopterin 3'-triphosphate + H2O | cytosol | 3.5.4.16 | capr:EQM14_06850 | -

Subsystem: Folate biosynthesis